Reactions with no subsystem in Limnohabitans sp. 2KL-3 (part 3 of 3)
Subsystem of 1100700.0 (lanl/friendlyNets), a genome-scale metabolic model of Limnohabitans sp. 2KL-3. It holds 364 reactions and 242 genes.

232. 14-methyl-3-oxo-pentadecanoyl-ACP:NADP+ oxidoreductase, EC 1.1.1.0
   14-methyl-3-oxo-pentadecanoyl-ACP + NADPH + H+ <-> 14-methyl-3-hydroxy-pentadecanoyl-ACP + NADP  (cytosol)
   Genes: WP_194944826.1

233. stearoyl-UDP-glucosyltransferase (monoglucosyl)
   1,2-Diacyl-sn-glycerol dioctadecanoyl + UDP-glucose <-> Monoglucosyl-1,2 distearoylglycerol + UDP  (cytosol)
   Genes: WP_089954172.1

234. stearoyl-UDP-glucosyltransferase (diglucosyl)
   UDP-glucose + Monoglucosyl-1,2 distearoylglycerol <-> Diglucosyl-1,2 distearoylglycerol + UDP  (cytosol)
   Genes: WP_089954172.1

235. polyphosphate kinase, EC 2.7.4.1
   ATP + Phosphate <-> ADP + PPi  (cytosol)
   Genes: WP_089954209.1

236. dTDP-6-deoxy-L-mannose:NADP+ 4-oxidoreductase, EC 1.1.1.133
   GDP-L-rhamnose + NADP <-> GDP-4-oxo-L-rhamnose + NADPH + H+  (cytosol)
   Genes: WP_089956033.1

237. 6-methyl-3-oxo-octanoyl-ACP:NADP+ oxidoreductase, EC 1.1.1.0
   6-methyl-3-oxo-octanoyl-ACP + NADPH + H+ <-> 6-methyl-3-hydroxy-octanoyl-ACP + NADP  (cytosol)
   Genes: WP_194944826.1

238. 12-methyl-3-oxo-tetra-decanoyl-ACP:NADP+ oxidoreductase, EC 1.1.1.0
   12-methyl-3-oxo-tetra-decanoyl-ACP + NADPH + H+ <-> 12-methyl-3-hydroxy-tetra-decanoyl-ACP + NADP  (cytosol)
   Genes: WP_194944826.1

239. isohexadecanoyl-Diacylglycerol kinase, EC 2.7.1.107
   1,2-Diisohexadecanoyl-sn-glycerol + ATP -> ADP + 1,2-diisohexadecanoyl-sn-glycerol 3-phosphate  (cytosol)
   Genes: WP_089953948.1

240. isohexadecanoyl-phosphatidate cytidylyltransferase, EC 2.7.7.41
   1,2-diisohexadecanoyl-sn-glycerol 3-phosphate + CTP -> PPi + H+ + CDP-1,2-diisohexadecanoylglycerol  (cytosol)
   Genes: WP_089958605.1

241. Lysophospholipase L2 (2-acylglycerophosphoglycerol, n-C14:1), EC 3.1.1.5
   2-Acyl-sn-glycero-3-phosphoglycerol tetradec-7-enoyl + H2O -> H+ + Glycerophosphoglycerol + tetradecenoate  (cytosol)
   Genes: WP_194944861.1

242. iron (III) dicitrate transport via ABC system
   2 Citrate [extracellular space] + fe3 [extracellular space] + H2O [cytosol] + ATP [cytosol] -> 2 Citrate [cytosol] + fe3 [cytosol] + ADP [cytosol] + Phosphate [cytosol] + H+ [cytosol]
   Genes: WP_194944820.1

243. diacylglycerol kinase (n-C18:0), EC 2.7.1.107
   ATP + 1,2-Diacyl-sn-glycerol dioctadecanoyl -> ADP + 1,2-dioctadecanoyl-sn-glycerol 3-phosphate  (cytosol)
   Genes: WP_089953948.1

244. CDP-diacylglycerol synthetase (n-C18:0), EC 2.7.7.41
   1,2-dioctadecanoyl-sn-glycerol 3-phosphate + CTP -> CDP-1,2-dioctadecanoylglycerol + PPi + H+  (cytosol)
   Genes: WP_089958605.1

245. 14-methyl-3-oxo-hexa-decanoyl-ACP:NADP+ oxidoreductase, EC 1.1.1.0
   14-methyl-3-oxo-hexa-decanoyl-ACP + NADPH + H+ <-> NADP + 14-methyl-3-hydroxy-hexa-decanoyl-ACP  (cytosol)
   Genes: WP_194944826.1

246. 14-methyl-3-hydroxy-hexa-decanoyl-ACP hydro-lyase, EC 4.2.1.0
   14-methyl-3-hydroxy-hexa-decanoyl-ACP <-> 14-methyl-trans-hexa-dec-2-enoyl-ACP + H2O  (cytosol)
   Genes: WP_089958243.1

247. 14-methyl-trans-hexa-dec-2-enoyl-ACP:NAD+ oxidoreductase (A-specific), EC 1.3.1.0
   NADH + H+ + 14-methyl-trans-hexa-dec-2-enoyl-ACP -> 14-methyl-hexa-decanoyl-ACP + NAD  (cytosol)
   Genes: WP_089962648.1

248. NADH:hydrogen-peroxide oxidoreductase, EC 1.11.1.1
   NADH + H2O2 + H+ -> 2 H2O + NAD  (cytosol)
   Genes: WP_089961840.1 or WP_089961842.1

249. 11-methyl-3-oxo-dodecanoyl-ACP:NADP+ oxidoreductase, EC 1.1.1.0
   11-methyl-3-oxo-dodecanoyl-ACP + NADPH + H+ <-> NADP + 11-methyl-3-hydroxy-dodecanoyl-ACP  (cytosol)
   Genes: WP_194944826.1

250. 11-methyl-3-hydroxy-dodecanoyl-ACP hydro-lyase, EC 4.2.1.0
   11-methyl-3-hydroxy-dodecanoyl-ACP <-> 11-methyl-trans-dodec-2-enoyl-ACP + H2O  (cytosol)
   Genes: WP_089958243.1

251. 11-methyl-trans-dodec-2-enoyl-ACP:NAD+ oxidoreductase (A-specific), EC 1.3.1.0
   NADH + H+ + 11-methyl-trans-dodec-2-enoyl-ACP -> 11-methyl-dodecanoyl-ACP + NAD  (cytosol)
   Genes: WP_089962648.1

252. 15-methyl-3-oxo-hexa-decanoyl-ACP:NADP+ oxidoreductase, EC 1.1.1.0
   15-methyl-3-oxo-hexa-decanoyl-ACP + NADPH + H+ <-> NADP + 15-methyl-3-hydroxy-hexa-decanoyl-ACP  (cytosol)
   Genes: WP_194944826.1

253. 15-methyl-3-hydroxy-hexa-decanoyl-ACP hydro-lyase, EC 4.2.1.0
   15-methyl-3-hydroxy-hexa-decanoyl-ACP <-> H2O + 15-methyl-trans-hexa-dec-2-enoyl-ACP  (cytosol)
   Genes: WP_089958243.1

254. 15-methyl-trans-hexa-dec-2-enoyl-ACP:NAD+ oxidoreductase (A-specific), EC 1.3.1.0
   15-methyl-trans-hexa-dec-2-enoyl-ACP + NADH + H+ -> 15-methyl-hexa-decanoyl-ACP + NAD  (cytosol)
   Genes: WP_089962648.1

255. ATP:D-fructose 6-phosphotransferase, EC 2.7.1.1, 2.7.1.4
   D-Fructose + ATP -> ADP + H+ + D-fructose-6-phosphate  (cytosol)
   Genes: WP_089961814.1

256. D-mannose-6-phosphate aldose-ketose-isomerase, EC 5.3.1.8
   D-mannose-6-phosphate <-> D-fructose-6-phosphate  (cytosol)
   Genes: WP_194944890.1

257. D-glucose-6-phosphate aldose-ketose-isomerase, EC 5.3.1.9
   D-glucose-6-phosphate <-> D-fructose-6-phosphate  (cytosol)
   Genes: WP_089953474.1

258. isoheptadecanoyl-UDP-glucosyltransferase (monoglucosyl)
   1,2-Diisoheptadecanoyl-sn-glycerol + UDP-glucose <-> Monoglucosyl-1,2 diisoheptadecanoylglycerol + UDP  (cytosol)
   Genes: WP_089954172.1

259. isoheptadecanoyl-UDP-glucosyltransferase (diglucosyl)
   UDP-glucose + Monoglucosyl-1,2 diisoheptadecanoylglycerol <-> Diglucosyl-1,2 diisoheptadecanoylglycerol + UDP  (cytosol)
   Genes: WP_089954172.1

260. 1-octadec-7-enoyl-sn-glycerol 3-phosphate O-acyltransferase (n-C18:1), EC 2.3.1.51
   Octadecenoyl-ACP + H+ + 1-octadec-11-enoyl-sn-glycerol 3-phosphate -> ACP + 1,2-dioctadec-11-enoyl-sn-glycerol 3-phosphate  (cytosol)
   Genes: WP_089958859.1

261. isoheptadecanoyl-Diacylglycerol kinase, EC 2.7.1.107
   ATP + 1,2-Diisoheptadecanoyl-sn-glycerol <-> 1,2-diisoheptadecanoyl-sn-glycerol 3-phosphate + ADP  (cytosol)
   Genes: WP_089953948.1

262. isoheptadecanoyl-phosphatidate cytidylyltransferase, EC 2.7.7.41
   CTP + 1,2-diisoheptadecanoyl-sn-glycerol 3-phosphate -> PPi + H+ + CDP-1,2-diisoheptadecanoylglycerol  (cytosol)
   Genes: WP_089958605.1

263. 3-hydroxyacyl-[acyl-carrier-protein] dehydratase (n-C18:0), EC 4.2.1.61
   R-3-Hydroxyoctadecanoyl-acyl-carrierprotein- <-> trans-octadec-2-enoyl-[acyl-carrier protein] + H2O  (cytosol)
   Genes: WP_089958243.1

264. enoyl-[acyl-carrier-protein] reductase (NADH) (n-C18:0), EC 1.3.1.9
   NADH + H+ + trans-octadec-2-enoyl-[acyl-carrier protein] <-> Octadecanoyl-ACP + NAD  (cytosol)
   Genes: WP_089962648.1

265. 3-Oxooctodecanoyl-ACP:malonyl-[acyl-carrier-protein] C-acyltransferase (decarboxylating), EC 2.3.1.0
   hexadecanoyl-acp + Malonyl-acyl-carrierprotein- -> CO2 + ACP + 3-Oxooctodecanoyl-ACP  (cytosol)
   Genes: WP_089954969.1

266. 3-Hydroxyoctodecanoyl-ACP:NADP+ oxidoreductase, EC 1.1.1.0
   3-Oxooctodecanoyl-ACP + NADPH + H+ <-> 3-Hydroxyoctodecanoyl-ACP + NADP  (cytosol)
   Genes: WP_194944826.1 or WP_089954972.1

267. trans-Octodec-2-enoyl-ACP hydro-lyase, EC 4.2.1.0
   3-Hydroxyoctodecanoyl-ACP <-> trans-Octodec-2-enoyl-ACP + H2O  (cytosol)
   Genes: WP_089958243.1

268. isopentadecanoyl-lipoteichoic acid synthesis (n=24), linked, N-acetylglucosamine substituted, EC 2.7.8.-
   Isopentadecanoyllipoteichoic acid (n=24), linked, unsubstituted + 24 UDP-N-acetylglucosamine <-> Isopentadecanoyllipoteichoic acid (n=24), linked, N-acetyl-D-glucosamine + 24 UDP  (cytosol)
   Genes: WP_089957995.1

269. anteisopentadecanoyl-Diacylglycerol kinase, EC 2.7.1.107
   ATP + 1,2-Dianteisopentadecanoyl-sn-glycerol <-> ADP + 1,2-dianteisopentadecanoyl-sn-glycerol 3-phosphate  (cytosol)
   Genes: WP_089953948.1

270. anteisopentadecanoyl-phosphatidate cytidylyltransferase, EC 2.7.7.41
   1,2-dianteisopentadecanoyl-sn-glycerol 3-phosphate + CTP -> PPi + H+ + CDP-1,2-dianteisopentadecanoylglycerol  (cytosol)
   Genes: WP_089958605.1

271. 9-methyl-3-oxo-decanoyl-ACP:NADP+ oxidoreductase, EC 1.1.1.0
   9-methyl-3-oxo-decanoyl-ACP + NADPH + H+ <-> 9-methyl-3-hydroxy-decanoyl-ACP + NADP  (cytosol)
   Genes: WP_194944826.1

272. Lysophospholipase L2 (2-acylglycerophosphoethanolamine, n-C14:1), EC 3.1.1.5
   H2O + 2-Acyl-sn-glycero-3-phosphoethanolamine tetradec-7-enoyl -> H+ + Glycerophosphoethanolamine + tetradecenoate  (cytosol)
   Genes: WP_194944861.1

273. FACOAL140(ISO), EC 6.2.1.3
   fa1 + ATP + CoA -> fa1coa + PPi + AMP  (cytosol)
   Genes: WP_089960919.1 or WP_089963408.1 or WP_089956212.1 or WP_194944827.1 or WP_089952839.1 or WP_089961965.1 or WP_089951832.1 or WP_089962012.1 or WP_228769279.1 or WP_089953775.1 or WP_089961775.1 or WP_089961934.1 or WP_089963892.1 or WP_089962225.1 or WP_089953765.1 or WP_089961385.1

274. murein D,D-endopeptidase (murein3px4p) (periplasm)
   two disacharide linked murein units, tripeptide crosslinked tetrapeptide (A2pm->D-ala) (middle of chain) + H2O <-> two linked disacharide tetrapeptide and tripeptide murein units (uncrosslinked, middle of chain)  (cytosol)
   Genes: WP_194944620.1

275. 9-methyl-trans-dec-2-enoyl-ACP:NAD+ oxidoreductase (A-specific), EC 1.3.1.0
   9-methyl-trans-dec-2-enoyl-ACP + NADH + H+ -> 9-methyl-decanoyl-ACP + NAD  (cytosol)
   Genes: WP_089962648.1

276. PPTT, EC 2.5.1.-, 2.5.1.33
   Isopentenyldiphosphate + pendp -> PPi + H+ + all-trans-Hexaprenyl diphosphate  (cytosol)
   Genes: WP_228769282.1

277. trans-hexaprenyltranstransferase, EC 2.5.1.-, 2.5.1.30
   all-trans-Hexaprenyl diphosphate + Isopentenyldiphosphate -> all-trans-Heptaprenyl diphosphate + PPi + H+  (cytosol)
   Genes: WP_228769282.1

278. 4-methyl-trans-pent-2-enoyl-ACP:NAD+ oxidoreductase (A-specific), EC 1.3.1.0
   4-methyl-trans-pent-2-enoyl-ACP + NADH + H+ -> 4-methyl-pentanoyl-ACP + NAD  (cytosol)
   Genes: WP_089962648.1

279. 12-methyl-trans-tridec-2-enoyl-ACP:NAD+ oxidoreductase (A-specific), EC 1.3.1.0
   12-methyl-trans-tridec-2-enoyl-ACP + NADH + H+ -> 12-methyl-tridecanoyl-ACP + NAD  (cytosol)
   Genes: WP_089962648.1

280. FACOAL170(ISO), EC 6.2.1.3
   fa11 + ATP + CoA -> fa11coa + PPi + AMP  (cytosol)
   Genes: WP_089960919.1 or WP_089963408.1 or WP_089956212.1 or WP_194944827.1 or WP_089952839.1 or WP_089961965.1 or WP_089951832.1 or WP_089962012.1 or WP_228769279.1 or WP_089953775.1 or WP_089961775.1 or WP_089961934.1 or WP_089963892.1 or WP_089962225.1 or WP_089953765.1 or WP_089961385.1

281. Lysophospholipase L1 (2-acylglycerophosphoethanolamine, n-C18:0) (periplasm), EC 3.1.1.5
   H2O + H+ + L-2-Lysophosphatidylethanolamine -> Glycerophosphoethanolamine + ocdca  (cytosol)
   Genes: WP_194944861.1

282. isohexadecanoyl-UDP-glucosyltransferase (monoglucosyl)
   UDP-glucose + 1,2-Diisohexadecanoyl-sn-glycerol <-> UDP + Monoglucosyl-1,2 diisohexadecanoylglycerol  (cytosol)
   Genes: WP_089954172.1

283. isohexadecanoyl-UDP-glucosyltransferase (diglucosyl)
   Monoglucosyl-1,2 diisohexadecanoylglycerol + UDP-glucose <-> Diglucosyl-1,2 diisohexadecanoylglycerol + UDP  (cytosol)
   Genes: WP_089954172.1

284. palmitoyl-UDP-glucosyltransferase (monoglucosyl)
   UDP-glucose + 1,2-Diacyl-sn-glycerol dihexadecanoyl <-> UDP + Monoglucosyl-1,2 dipalmitoylglycerol  (cytosol)
   Genes: WP_089954172.1

285. palmitoyl-UDP-glucosyltransferase (diglucosyl)
   Monoglucosyl-1,2 dipalmitoylglycerol + UDP-glucose <-> Diglucosyl-1,2 dipalmitoylglycerol + UDP  (cytosol)
   Genes: WP_089954172.1

286. stearoyl-lipoteichoic acid synthesis (n=24), linked, N-acetylglucosamine substituted, EC 2.7.8.-
   Stearoyllipoteichoic acid (n=24), linked, unsubstituted + 24 UDP-N-acetylglucosamine <-> Stearoyllipoteichoic acid (n=24), linked, N-acetyl-D-glucosamine + 24 UDP  (cytosol)
   Genes: WP_089957995.1

287. FACOAL150(ISO), EC 6.2.1.3
   fa3 + ATP + CoA -> fa3coa + PPi + AMP  (cytosol)
   Genes: WP_089960919.1 or WP_089963408.1 or WP_089956212.1 or WP_194944827.1 or WP_089952839.1 or WP_089961965.1 or WP_089951832.1 or WP_089962012.1 or WP_228769279.1 or WP_089953775.1 or WP_089961775.1 or WP_089961934.1 or WP_089963892.1 or WP_089962225.1 or WP_089953765.1 or WP_089961385.1

288. 3-Hydroxy-2-methylpropanoate:NAD+ oxidoreductase, EC 1.1.1.31
   3-Hydroxyisobutyrate + NAD <-> NADH + H+ + 3-Oxo-2-methylpropanoate  (cytosol)
   Genes: WP_089953563.1 or WP_089957807.1 or WP_089961120.1

289. Dihydrolipoamide:NAD+ oxidoreductase, EC 1.8.1.4
   NAD + Dihydrolipoamide <-> NADH + H+ + Lipoamide  (cytosol)
   Genes: WP_255350450.1 or WP_089962917.1 or WP_089960773.1

290. isohexadecanoyl-lipoteichoic acid synthesis (n=24), linked, N-acetylglucosamine substituted, EC 2.7.8.-
   Isohexadecanoyllipoteichoic acid (n=24), linked, unsubstituted + 24 UDP-N-acetylglucosamine <-> Isohexadecanoyllipoteichoic acid (n=24), linked, N-acetyl-D-glucosamine + 24 UDP  (cytosol)
   Genes: WP_089957995.1

291. Lysophospholipase L2 (2-acylglycerophosphotidate, n-C14:1), EC 3.1.1.5
   2-tetradec-7-enoyl-sn-glycerol 3-phosphate + H2O -> 2 H+ + Glycerol-3-phosphate + tetradecenoate  (cytosol)
   Genes: WP_194944861.1

292. murein D,D-endopeptidase (murein4px4px4p) (periplasm)
   three disacharide linked murein units (tetrapeptide crosslinked tetrapeptide (A2pm->D-ala) & tetrapeptide corsslinked tetrapeptide (A2pm->D-ala)) (middle of chain) + H2O <-> three disacharide linked murein units (tetrapeptide crosslinked tetrapeptide (A2pm->D-ala), one uncrosslinked tetrapaptide) (middle of chain)  (cytosol)
   Genes: WP_089962518.1 or WP_228769044.1 or WP_089956022.1

293. murein D,D-endopeptidase (murein5px4p) (periplasm)
   two disacharide linked murein units, pentapeptide crosslinked tetrapeptide (A2pm->D-ala) (middle of chain) + H2O <-> two linked disacharide pentapeptide and tetrapeptide murein units (uncrosslinked, middle of chain)  (cytosol)
   Genes: WP_194944620.1

294. diacylglycerol kinase (n-C12:0), EC 2.7.1.107
   1,2-Diacyl-sn-glycerol didodecanoyl + ATP -> ADP + 1,2-didodecanoyl-sn-glycerol 3-phosphate  (cytosol)
   Genes: WP_089953948.1

295. CDP-diacylglycerol synthetase (n-C12:0), EC 2.7.7.41
   1,2-didodecanoyl-sn-glycerol 3-phosphate + CTP -> CDP-1,2-didodecanoylglycerol + PPi + H+  (cytosol)
   Genes: WP_089958605.1

296. 6-methyl-3-oxo-heptanoyl-ACP:NADP+ oxidoreductase, EC 1.1.1.0
   6-methyl-3-oxo-heptanoyl-ACP + NADPH + H+ <-> 6-methyl-3-hydroxy-heptanoyl-ACP + NADP  (cytosol)
   Genes: WP_194944826.1

297. Gp4G hydrolase
   GppppG + H2O <-> 2 GDP  (cytosol)
   Genes: WP_089957432.1

298. 8-methyl-trans-non-2-enoyl-ACP:NAD+ oxidoreductase (A-specific), EC 1.3.1.0
   8-methyl-trans-non-2-enoyl-ACP + NADH + H+ -> 8-methyl-nonanoyl-ACP + NAD  (cytosol)
   Genes: WP_089962648.1

299. Undecaprenyl-diphospho-N-acetylmuramoyl-(N-acetylglucosamine)-, EC 6.3.1.2
   ATP + NH3 + Undecaprenyl-diphospho-N-acetylmuramoyl--N-acetylglucosamine-L-ala-D-glu-meso-2-6-diaminopimeloyl-D-ala-D-ala -> Undecaprenyl-diphospho-N-acetylmuramoyl-(N-acetylglucosamine)-L-alanyl-D-glutaminyl-meso-2,6-diaminopimeloyl-D-alanyl-D-alanine + ADP + Phosphate + H+  (cytosol)
   Genes: WP_089955094.1

300. isopentadecanoyl-UDP-glucosyltransferase (monoglucosyl)
   UDP-glucose + 1,2-Diisopentadecanoyl-sn-glycerol <-> UDP + Monoglucosyl-1,2 diisopentadecanoylglycerol  (cytosol)
   Genes: WP_089954172.1

301. isopentadecanoyl-UDP-glucosyltransferase (diglucosyl)
   Monoglucosyl-1,2 diisopentadecanoylglycerol + UDP-glucose <-> Diglucosyl-1,2 diisopentadecanoylglycerol + UDP  (cytosol)
   Genes: WP_089954172.1

302. 3-hydroxyacyl-[acyl-carrier-protein] dehydratase (n-C14:1), EC 4.2.1.61
   (R)-3-hydroxy-cis-myristol-7-eoyl-[acyl-carrier protein] <-> trans-3-cis-7-myristoleoyl-[acyl-carrier protein] + H2O  (cytosol)
   Genes: WP_089958243.1

303. 8-methyl-3-oxo-decanoyl-ACP:NADP+ oxidoreductase, EC 1.1.1.0
   8-methyl-3-oxo-decanoyl-ACP + NADPH + H+ <-> 8-methyl-3-hydroxy-decanoyl-ACP + NADP  (cytosol)
   Genes: WP_194944826.1

304. 4-methyl-3-oxo-hexanoyl-ACP:NADP+ oxidoreductase, EC 1.1.1.0
   4-methyl-3-oxo-hexanoyl-ACP + NADPH + H+ <-> NADP + 4-methyl-3-hydroxy-hexanoyl-ACP  (cytosol)
   Genes: WP_194944826.1

305. 4-methyl-3-hydroxy-hexanoyl-ACP hydro-lyase, EC 4.2.1.0
   4-methyl-3-hydroxy-hexanoyl-ACP <-> 4-methyl-trans-hex-2-enoyl-ACP + H2O  (cytosol)
   Genes: WP_089958243.1

306. 4-methyl-trans-hex-2-enoyl-ACP:NAD+ oxidoreductase (A-specific), EC 1.3.1.0
   NADH + H+ + 4-methyl-trans-hex-2-enoyl-ACP -> 4-methyl-hexanoyl-ACP + NAD  (cytosol)
   Genes: WP_089962648.1

307. myristoyl-UDP-glucosyltransferase (monoglucosyl)
   1,2-Diacyl-sn-glycerol ditetradecanoyl + UDP-glucose <-> UDP + Monoglucosyl-1,2 dimyristoylglycerol  (cytosol)
   Genes: WP_089954172.1

308. myristoyl-UDP-glucosyltransferase (diglucosyl)
   Monoglucosyl-1,2 dimyristoylglycerol + UDP-glucose <-> Diglucosyl-1,2 dimyristoylglycerol + UDP  (cytosol)
   Genes: WP_089954172.1

309. myristoyl-lipoteichoic acid synthesis (n=24), linked, N-acetylglucosamine substituted, EC 2.7.8.-
   Myristoyllipoteichoic acid (n=24), linked, unsubstituted + 24 UDP-N-acetylglucosamine <-> Myristoyllipoteichoic acid (n=24), linked, N-acetyl-D-glucosamine + 24 UDP  (cytosol)
   Genes: WP_089957995.1

310. protein-dithiol:NADP+ oxidoreductase, EC 1.8.1.8
   Protein dithiol + NADP <-> Protein disulfide + NADPH + H+  (cytosol)
   Genes: WP_228769383.1

311. Cystathionine L-homocysteine-lyase (deaminating), EC 4.4.1.8
   H2O + Cystathionine -> NH3 + Pyruvate + Homocysteine  (cytosol)
   Genes: WP_089960620.1

312. 2-Methylpropanoyl-CoA:oxygen 2,3-oxidoreductase, EC 1.3.99.2
   2 Isobutyryl-CoA + O2 -> 2 H2O + 2 Methacrylyl-CoA  (cytosol)
   Genes: WP_089953021.1

313. isotetradecanoyl-Diacylglycerol kinase, EC 2.7.1.107
   ATP + 1,2-Diisotetradecanoyl-sn-glycerol <-> ADP + 1,2-diisotetradecanoyl-sn-glycerol 3-phosphate  (cytosol)
   Genes: WP_089953948.1

314. isotetradecanoyl-phosphatidate cytidylyltransferase, EC 2.7.7.41
   1,2-diisotetradecanoyl-sn-glycerol 3-phosphate + CTP -> PPi + H+ + CDP-1,2-diisotetradecanoylglycerol  (cytosol)
   Genes: WP_089958605.1

315. 10-methyl-3-oxo-dodecanoyl-ACP:NADP+ oxidoreductase, EC 1.1.1.0
   10-methyl-3-oxo-dodecanoyl-ACP + NADPH + H+ <-> NADP + 10-methyl-3-hydroxy-dodecanoyl-ACP  (cytosol)
   Genes: WP_194944826.1

316. 10-methyl-3-hydroxy-dodecanoyl-ACP hydro-lyase, EC 4.2.1.0
   10-methyl-3-hydroxy-dodecanoyl-ACP <-> 10-methyl-trans-dodec-2-enoyl-ACP + H2O  (cytosol)
   Genes: WP_089958243.1

317. 10-methyl-trans-dodec-2-enoyl-ACP:NAD+ oxidoreductase (A-specific), EC 1.3.1.0
   NADH + H+ + 10-methyl-trans-dodec-2-enoyl-ACP -> 10-methyl-dodecanoyl-ACP + NAD  (cytosol)
   Genes: WP_089962648.1

318. 12-methyl-3-oxo-tridecanoyl-ACP:NADP+ oxidoreductase, EC 1.1.1.0
   12-methyl-3-oxo-tridecanoyl-ACP + NADPH + H+ <-> 12-methyl-3-hydroxy-tridecanoyl-ACP + NADP  (cytosol)
   Genes: WP_194944826.1

319. isotetradecanoyl-lipoteichoic acid synthesis (n=24), linked, N-acetylglucosamine substituted, EC 2.7.8.-
   Isotetradecanoyllipoteichoic acid (n=24), linked, unsubstituted + 24 UDP-N-acetylglucosamine <-> Isotetradecanoyllipoteichoic acid (n=24), linked, N-acetyl-D-glucosamine + 24 UDP  (cytosol)
   Genes: WP_089957995.1

320. polyphosphate kinase, EC 2.7.4.1
   ATP + PPi + H+ <-> ADP + Triphosphate  (cytosol)
   Genes: WP_089954209.1

321. Triphosphate phosphohydrolase, EC 3.6.1.1, 3.6.1.25
   H2O + Triphosphate -> Phosphate + PPi + 2 H+  (cytosol)
   Genes: WP_089957257.1

322. adenylate kinase (Inorganic triphosphate)
   AMP + Triphosphate <-> ADP + PPi  (cytosol)
   Genes: WP_089961108.1

323. rxn42230_c0, EC 2.5.1.17
   Reduced-Flavoproteins + 2 Cbi(II) + 2 ATP <-> Oxidized-Flavoproteins + 3 H+ + 2 Triphosphate + 2 Adenosyl cobinamide  (cytosol)
   Genes: WP_089962038.1 or WP_089962038.1

324. diacylglycerol kinase (n-C14:0), EC 2.7.1.107
   ATP + 1,2-Diacyl-sn-glycerol ditetradecanoyl -> ADP + 1,2-ditetradecanoyl-sn-glycerol 3-phosphate  (cytosol)
   Genes: WP_089953948.1

325. (S)-2-Aceto-2-hydroxybutanoate pyruvate-lyase (carboxylating), EC 2.2.1.6
   2-Oxobutyrate + 2-Hydroxyethyl-ThPP <-> TPP + 2-Aceto-2-hydroxybutanoate  (cytosol)
   Genes: WP_089953931.1 and (WP_089953934.1 or WP_089953077.1)

326. 4-(phosphonooxy)threonine:NAD oxidoreductase, EC 1.1.1.262
   NAD + 4-(Phosphonooxy)-threonine -> NADH + CO2 + 3-Amino-2-oxopropyl phosphate  (cytosol)
   Genes: WP_089963170.1 or WP_089959989.1

327. diacylglycerol kinase (n-C16:1), EC 2.7.1.107
   1,2-Diacyl-sn-glycerol dihexadec-9-enoyl + ATP -> ADP + 1,2-dihexadec-9-enoyl-sn-glycerol 3-phosphate  (cytosol)
   Genes: WP_089953948.1

328. CDP-diacylglycerol synthetase (n-C16:1), EC 2.7.7.41
   1,2-dihexadec-9-enoyl-sn-glycerol 3-phosphate + CTP -> PPi + H+ + CDP-1,2-dihexadec-9-enoylglycerol  (cytosol)
   Genes: WP_089958605.1

329. rxn04132
   H2O + 5-Hydroxyisourate -> CO2 + H+ + (R)-Allantoin  (cytosol)

330. rxn04133
   H2O + 5-Hydroxyisourate -> Allantoin + CO2 + H+  (cytosol)

331. enterobactin Fe(III) binding (spontaneous)
   Enterobactin + fe3 -> Fe-enterochlin  (extracellular space)

332. O-Succinylbenzoyl-CoA 1,4-dihydroxy-2-naphthoate-lyase, EC 4.1.3.36
   Succinylbenzoyl-CoA -> CoA + 1-4-Dihydroxy-2-naphthoate  (cytosol)

333. LPS heptose kinase I (LPS core synthesis)
   heptosyl-heptosyl-kdo2-lipidA + ATP -> phospho-heptosyl-heptosyl-kdo2-lipidA + ADP + 4 H+  (cytosol)

334. heptosyltransferase III (LPS core synthesis)
   ADP-L-glycero-D-manno-heptose + phospho-heptosyl-heptosyl-kdo2-lipidA -> ADP + heptosyl-phospho-heptosyl-heptosyl-kdo2-lipidA  (cytosol)

335. LPS heptose kinase II (LPS core synthesis)
   heptosyl-phospho-heptosyl-heptosyl-kdo2-lipidA + ATP -> phospho-heptosyl-phospho-heptosyl-heptosyl-kdo2-lipidA + ADP + H+  (cytosol)

336. 3-deoxy-D-manno-octulosonic acid transferase III (LPS core biosynthesis)
   CMP-KDO + phospho-heptosyl-phospho-heptosyl-heptosyl-kdo2-lipidA -> CMP + H+ + kdo-phospho-heptosyl-phospho-heptosyl-heptosyl-kdo2-lipidA  (cytosol)

337. rhamnosyltransferase I (LPS core biosynthesis)
   kdo-phospho-heptosyl-phospho-heptosyl-heptosyl-kdo2-lipidA + 4 H+ + dTDP-rhamnose -> inner core oligosaccharide lipid A + dTDP  (cytosol)

338. glucosyltransferase I (LPS core synthesis)
   UDP-glucose + inner core oligosaccharide lipid A -> UDP + 4 H+ + glucosyl-inner core oligosaccharide lipid A  (cytosol)

339. galactosyltransferase I (LPS core synthesis)
   glucosyl-inner core oligosaccharide lipid A + UDP-glucose -> galactosyl-glucosyl-inner core oligosaccharide lipid A + UDP  (cytosol)

340. glucosyltransferase II (LPS core synthesis)
   UDP-glucose + galactosyl-glucosyl-inner core oligosaccharide lipid A -> UDP + glucosyl-galactosyl-glucosyl-inner core oligosaccharide lipid A  (cytosol)

341. glucosyltransferase III (LPS core synthesis)
   glucosyl-galactosyl-glucosyl-inner core oligosaccharide lipid A + UDP-glucose -> UDP + glucosyl-glucosyl-galactosyl-glucosyl-inner core oligosaccharide lipid A  (cytosol)

342. heptosyltransferase IV (LPS core synthesis)
   glucosyl-glucosyl-galactosyl-glucosyl-inner core oligosaccharide lipid A + ADP-L-glycero-D-manno-heptose -> ADP + core oligosaccharide lipid A  (cytosol)

343. Biotin synthase
   Dethiobiotin + H2O + ATP + 2 NAD + H2S -> 2 NADH + PPi + AMP + 3 H+ + BIOT  (cytosol)

344. 1,4-alpha-glucan-branching enzyme
   Phosphate + Glycogen -> Glucose-1-phosphate + glycogen(n-1)  (cytosol)

345. riboflavin synthase alpha chain
   5-Amino-6--5-phosphoribitylaminouracil + 4--1-D-Ribitylamino-5-aminouracil -> Phosphate + 2 6-7-Dimethyl-8--1-D-ribityllumazine  (cytosol)

346. 3-oxoacyl-[acyl-carrier-protein] reductase
   NADPH + H+ + 3-oxooctanoyl-acp -> 3-hydroxyoctanoyl-acp + NADP  (cytosol)

347. 3-hydroxyacyl-[acyl-carrier-protein] dehydrase
   3-hydroxyoctanoyl-acp -> H2O + (2E)-Octenoyl-[acp]  (cytosol)

348. 3-oxoacyl-[acyl-carrier-protein] reductase
   NADPH + H+ + 3-Oxohexanoyl-[acp] -> 3-hydroxyhexanoyl-acp + NADP  (cytosol)

349. 3-hydroxyacyl-[acyl-carrier-protein] dehydrase
   3-hydroxyhexanoyl-acp -> H2O + (2E)-Hexenoyl-[acp]  (cytosol)

350. 3-oxoacyl-[acyl-carrier-protein] reductase
   NADPH + H+ + Acetoacetyl-ACP -> 3-hydroxybutanoyl-acp + NADP  (cytosol)

351. 3-hydroxyacyl-[acyl-carrier-protein] dehydrase
   3-hydroxybutanoyl-acp -> trans-but-2-enoyl-ACP + H2O  (cytosol)

352. Enoyl-[acyl-carrier protein] reductase [NADPH, B-specific], mitochondrial
   NADPH + H+ + trans-but-2-enoyl-ACP -> NADP + Butyryl-ACP  (cytosol)

353. 3-oxoacyl-[acyl-carrier-protein] reductase
   NADPH + H+ + 3-oxotetradecanoyl-acp -> 3-hydroxytetradecanoyl-acp + NADP  (cytosol)

354. 3-hydroxyacyl-[acyl-carrier-protein] dehydrase
   3-hydroxytetradecanoyl-acp -> H2O + (2E)-Tetradecenoyl-[acp]  (cytosol)

355. 3-oxoacyl-[acyl-carrier-protein] reductase
   NADPH + H+ + 3-oxododecanoyl-acp -> NADP + 3-hydroxydodecanoyl-acp  (cytosol)

356. 3-hydroxyacyl-[acyl-carrier-protein] dehydrase
   3-hydroxydodecanoyl-acp -> H2O + (2E)-Dodecenoyl-[acp]  (cytosol)

357. 3-oxoacyl-[acyl-carrier-protein] reductase
   NADPH + H+ + 3-oxodecanoyl-acp -> NADP + 3-hydroxydecanoyl-acp  (cytosol)

358. 3-hydroxyacyl-[acyl-carrier-protein] dehydrase
   3-hydroxydecanoyl-acp -> H2O + (2E)-Decenoyl-[acp]  (cytosol)

359. GLYCOLALD-DEHYDROG-RXN
   NAD + Glycolaldehyde -> NADH + Glycolate  (cytosol)

360. biotin-carboxyl-carrier-protein:carbon-dioxide ligase (ADP-forming), EC 6.3.4.14
   H2CO3 + Holo-[carboxylase] + ATP -> Carboxybiotin-carboxyl-carrier protein + ADP + Phosphate + H+  (cytosol)
   Genes: WP_089959658.1 and WP_089959652.1

361. Acetyl-CoA:carbon-dioxide ligase (ADP-forming), EC 6.4.1.2
   Acetyl-CoA + Carboxybiotin-carboxyl-carrier protein -> Malonyl-CoA + Holo-[carboxylase]  (cytosol)
   Genes: WP_089961716.1 and WP_089954915.1

362. 3-(indol-3-yl)pyruvate:ferredoxin oxidoreductase (decarboxylating,CoA-indole-acetylating), EC 1.2.7.8
   Indolepyruvate + CoA + Oxidizedferredoxin <-> S-2-(Indol-3-yl)acetyl-CoA + CO2 + Reducedferredoxin  (cytosol)
   Genes: WP_089958756.1 or WP_089958925.1 or WP_089958921.1 or WP_089958752.1 or WP_089959189.1

363. Ferredoxin:NADP+ oxidoreductase, EC 1.18.1.2
   NADP + H+ + Reducedferredoxin <-> NADPH + Oxidizedferredoxin  (cytosol)
   Genes: WP_089963466.1 or WP_089952166.1

364. Ferredoxin:NADP+ oxidoreductase, EC 1.18.1.2
   NADPH + 2 Oxidizedferredoxin -> NADP + H+ + 2 Reducedferredoxin  (cytosol)
   Genes: WP_089963466.1 or WP_089952166.1